Citrate cycle (TCA cycle) in Aerococcus urinae
Subsystem of 1376.123 (emmamglass/ProbioticsAndWomensHealth), a genome-scale metabolic model of Aerococcus urinae. It holds 3 reactions and 14 genes.
The model file names no subsystems; reactions are grouped by the subsystem or pathway that their identifiers have in BiGG, VMH, KEGG or MetaCyc, so a group may be only a fragment of its pathway.
Identifiers like aun:AWM73_08380 are KEGG genes, often of other species, which seem to stand in for this genome's matching genes.

reaction | equation | compartment | EC | gene rule | PMID
Fumarate Hydratase | L-Malate <=> Fumarate + H2O | cytosol | 4.2.1.2 | aun:AWM73_08380 | -
Complex_II | Succinate + Q <=> QH2 + Fumarate | cytosol | 1.3.5.1 | acel:acsn021_35790 or pxv:FXF36_03685 or tped:TPE_2237 or lpx:ASU28_14005 or bcir:C2I06_14410 or aur:HMPREF9243_0725 or aun:AWM73_08120 or salv:SALWKB2_0870 or gap:GAPWK_1458 or aun:AWM73_08370 or amt:Amet_3009 or tphg:FUT81_04595 | -
Pyruvic Carboxylase | ATP + Pyruvate + H2CO3 => ADP + Phosphate + Oxaloacetate + H+ | cytosol | 6.4.1.1 | aun:AWM73_02000 | -